chorismate biosynthesis from 3-dehydroquinate in an organism or community that the file does not name
Subsystem of bin_005 (David-Lee86/min-com-choc), a genome-scale metabolic model of an organism or community that the file does not name. It holds 5 reactions and 6 genes.

1. 3-Dehydroquinate hydro-lyase
   3-dehydroquinate -> H2O + 3-dehydroshikimate  (cytosol)
   Genes: bin_005_contig6_193785_194696_+

2. Shikimate:NADP+ 5-oxidoreductase
   H+ + 3-dehydroshikimate + NADPH -> shikimate + NADP+  (cytosol)
   Genes: bin_005_contig6_186112_186936_+

3. ATP:shikimate 3-phosphotransferase
   shikimate + ATP -> H+ + shikimate 3-phosphate + ADP  (cytosol)
   Genes: bin_005_contig6_192409_193209_+

4. Phosphoenolpyruvate:3-phosphoshikimate
   shikimate 3-phosphate + phosphoenolpyruvate -> 5-enolpyruvoyl-shikimate 3-phosphate + phosphate  (cytosol)
   Genes: bin_005_contig6_190245_191522_+

5. 5-O-(1-Carboxyvinyl)-3-phosphoshikimate phosphate-lyase
   5-enolpyruvoyl-shikimate 3-phosphate -> phosphate + chorismate  (cytosol)
   Genes: (bin_005_contig6_189022_189927_+) or (bin_005_contig6_189924_190199_+)

Genes: bin_005_contig6_192409_193209_+, bin_005_contig6_190245_191522_+, bin_005_contig6_189022_189927_+, bin_005_contig6_189924_190199_+, bin_005_contig6_186112_186936_+, bin_005_contig6_193785_194696_+